Transport in an organism or community that the file does not name
Subsystem of gmx (ericamanga/SoybeanSeedModel), a genome-scale metabolic model of an organism or community that the file does not name. It holds 225 reactions.
The model file names no subsystems; reactions are grouped by the subsystem or pathway that their identifiers have in BiGG, VMH, KEGG or MetaCyc, so a group may be only a fragment of its pathway.

1. 10_FORMYL_THF_pc
   10-FORMYL-THF_p [plastid] <-> 10-FORMYL-THF_c [cytosol]

2. 2_KETOGLUTARATE_xc
   2-KETOGLUTARATE_x [peroxisome] <-> 2-oxoglutarate [cytosol]

3. 2KG_2K_ADIPATE_mc
   2K-ADIPATE_c [cytosol] + 2-oxoglutarate [mitochondrion] <-> 2-oxoglutarate [cytosol] + 2K-ADIPATE_m [mitochondrion]

4. 2KG_ACONITATE_mc
   H+ [cytosol] + 2-oxoglutarate [mitochondrion] + cis-aconitate [cytosol] <-> H+ [mitochondrion] + 2-oxoglutarate [cytosol] + cis-aconitate [mitochondrion]

5. 2KG_CIT_mc
   H+ [cytosol] + 2-oxoglutarate [mitochondrion] + citrate [cytosol] <-> H+ [mitochondrion] + 2-oxoglutarate [cytosol] + citrate [mitochondrion]

6. 2KG_ISOCITRATE_mc
   H+ [cytosol] + 2-oxoglutarate [mitochondrion] + D-threo-isocitrate [cytosol] <-> H+ [mitochondrion] + 2-oxoglutarate [cytosol] + D-threo-isocitrate [mitochondrion]

7. 2KG_MAL_mc
   (S)-malate [cytosol] + 2-oxoglutarate [mitochondrion] <-> 2-oxoglutarate [cytosol] + (S)-malate [mitochondrion]

8. 2KG_MAL_pc
   (S)-malate [cytosol] + 2-oxoglutarate [plastid] <-> 2-oxoglutarate [cytosol] + (S)-malate [plastid]

9. 2KG_OAA_mc
   2-oxoglutarate [mitochondrion] + Oxaloacetate [cytosol] <-> 2-oxoglutarate [cytosol] + Oxaloacetate [mitochondrion]

10. 2KG_SUC_mc
   succinate [cytosol] + 2-oxoglutarate [mitochondrion] <-> 2-oxoglutarate [cytosol] + succinate [mitochondrion]

11. MAL_SUC_mc
   succinate [cytosol] + (S)-malate [mitochondrion] <-> (S)-malate [cytosol] + succinate [mitochondrion]

12. GLT_MAL_pc
   (S)-malate [cytosol] + L-glutamate [plastid] <-> L-glutamate [cytosol] + (S)-malate [plastid]

13. GLN_GLU_mc
   L-glutamate [cytosol] + L-glutamine [mitochondrion] <-> L-glutamine [cytosol] + L-glutamate [mitochondrion]

14. GLN_GLU_pc
   L-glutamate [cytosol] + L-glutamine [plastid] <-> L-glutamine [cytosol] + L-glutamate [plastid]

15. L_ASPARTATE_GLU_mc
   L-glutamate [cytosol] + L-aspartate [mitochondrion] <-> L-aspartate [cytosol] + L-glutamate [mitochondrion]

16. PRO_GLU_mc
   L-glutamate [cytosol] + L-proline [mitochondrion] <-> L-glutamate [mitochondrion] + L-proline [cytosol]

17. PRO_mc
   L-proline [mitochondrion] <-> L-proline [cytosol]

18. PRO_pc
   L-Proline [plastid] <-> L-proline [cytosol]

19. L_ASPARTATE_pc
   L-ASPARTATE_p [plastid] <-> L-aspartate [cytosol]

20. L_ASPARTATE_xc
   L-ASPARTATE_x [peroxisome] <-> L-aspartate [cytosol]

21. GLT_xc
   L-Glutamate [peroxisome] <-> L-glutamate [cytosol]

22. OAA_MAL_pc
   (S)-malate [cytosol] + Oxaloacetate [plastid] <-> (S)-malate [plastid] + Oxaloacetate [cytosol]

23. OAA_ACONITATE_mc
   H+ [cytosol] + cis-aconitate [cytosol] + Oxaloacetate [mitochondrion] <-> H+ [mitochondrion] + cis-aconitate [mitochondrion] + Oxaloacetate [cytosol]

24. CIT_ACONITATE_mc
   cis-aconitate [cytosol] + citrate [mitochondrion] <-> cis-aconitate [mitochondrion] + citrate [cytosol]

25. ISOCITRATE_ACONITATE_mc
   cis-aconitate [cytosol] + D-threo-isocitrate [mitochondrion] <-> cis-aconitate [mitochondrion] + D-threo-isocitrate [cytosol]

26. MAL_ACONITATE_mc
   H+ [cytosol] + cis-aconitate [cytosol] + (S)-malate [mitochondrion] <-> H+ [mitochondrion] + (S)-malate [cytosol] + cis-aconitate [mitochondrion]

27. SUC_ACONITATE_mc
   H+ [cytosol] + cis-aconitate [cytosol] + succinate [mitochondrion] <-> H+ [mitochondrion] + succinate [cytosol] + cis-aconitate [mitochondrion]

28. OAA_SUC_mc
   succinate [cytosol] + Oxaloacetate [mitochondrion] <-> Oxaloacetate [cytosol] + succinate [mitochondrion]

29. OAA_CIT_mc
   H+ [cytosol] + citrate [cytosol] + Oxaloacetate [mitochondrion] <-> H+ [mitochondrion] + citrate [mitochondrion] + Oxaloacetate [cytosol]

30. CIT_ISOCITRATE_mc
   citrate [mitochondrion] + D-threo-isocitrate [cytosol] <-> citrate [cytosol] + D-threo-isocitrate [mitochondrion]

31. CIT_H_rev_vc
   citrate [cytosol] + 3 Pumped-PROTON_v [vacuole] -> 3 H+ [cytosol] + Citrate [vacuole]

32. CIT_H_vc
   3 Pumped-PROTON_v [vacuole] + Citrate [vacuole] -> 3 H+ [cytosol] + citrate [cytosol]

33. CIT_xc
   Citrate [peroxisome] <-> citrate [cytosol]

34. MAL_CIT_mc
   H+ [cytosol] + citrate [cytosol] + (S)-malate [mitochondrion] <-> H+ [mitochondrion] + (S)-malate [cytosol] + citrate [mitochondrion]

35. SUC_CIT_mc
   H+ [cytosol] + citrate [cytosol] + succinate [mitochondrion] <-> H+ [mitochondrion] + succinate [cytosol] + citrate [mitochondrion]

36. SUC_FUM_mc
   succinate [mitochondrion] + fumarate [cytosol] <-> succinate [cytosol] + fumarate [mitochondrion]

37. SUC_ISOCITRATE_mc
   H+ [cytosol] + D-threo-isocitrate [cytosol] + succinate [mitochondrion] <-> H+ [mitochondrion] + succinate [cytosol] + D-threo-isocitrate [mitochondrion]

38. SUC_Pi_mc
   phosphate [cytosol] + succinate [mitochondrion] <-> succinate [cytosol] + phosphate [mitochondrion]

39. SUC_SO4_mc
   succinate [mitochondrion] + sulfate [cytosol] <-> succinate [cytosol] + Sulfate [mitochondrion]

40. SUC_xc
   Succinate [peroxisome] <-> succinate [cytosol]

41. MAL_SO4_mc
   (S)-malate [mitochondrion] + sulfate [cytosol] <-> (S)-malate [cytosol] + Sulfate [mitochondrion]

42. MAL_H_rev_vc
   (S)-malate [cytosol] + 2 Pumped-PROTON_v [vacuole] -> 2 H+ [cytosol] + L-Malate [vacuole]

43. MAL_H_vc
   2 Pumped-PROTON_v [vacuole] + L-Malate [vacuole] -> 2 H+ [cytosol] + (S)-malate [cytosol]

44. MAL_ISOCITRATE_mc
   H+ [cytosol] + D-threo-isocitrate [cytosol] + (S)-malate [mitochondrion] <-> H+ [mitochondrion] + (S)-malate [cytosol] + D-threo-isocitrate [mitochondrion]

45. MAL_Pi_mc
   phosphate [cytosol] + (S)-malate [mitochondrion] <-> (S)-malate [cytosol] + phosphate [mitochondrion]

46. MAL_xc
   L-Malate [peroxisome] <-> (S)-malate [cytosol]

47. OAA_MAL_mc
   (S)-malate [cytosol] + Oxaloacetate [mitochondrion] <-> (S)-malate [mitochondrion] + Oxaloacetate [cytosol]

48. OAA_ISOCITRATE_mc
   H+ [cytosol] + D-threo-isocitrate [cytosol] + Oxaloacetate [mitochondrion] <-> H+ [mitochondrion] + D-threo-isocitrate [mitochondrion] + Oxaloacetate [cytosol]

49. OAA_Pi_mc
   phosphate [cytosol] + Oxaloacetate [mitochondrion] <-> Oxaloacetate [cytosol] + phosphate [mitochondrion]

50. OAA_SO4_mc
   Oxaloacetate [mitochondrion] + sulfate [cytosol] <-> Oxaloacetate [cytosol] + Sulfate [mitochondrion]

51. OAA_xc
   Oxaloacetate [peroxisome] <-> Oxaloacetate [cytosol]

52. THREO_DS_ISO_CITRATE_xc
   THREO-DS-ISO-CITRATE_x [peroxisome] <-> D-threo-isocitrate [cytosol]

53. 2KETOBUTYRYL-TRANS
   acetoacetate [cytosol] <-> 3-KETOBUTYRATE_m [mitochondrion]

54. 2OXOBUT-TRANS
   2-oxobutanoate [plastid] <-> 2-oxobutanoate [cytosol]

55. 2OXOBUT-TRANS
   2-oxobutanoate [cytosol] <-> 2-OXOBUTANOATE_m [mitochondrion]

56. 3_HYDROXY_PROPIONATE_mc
   3-HYDROXY-PROPIONATE_m [mitochondrion] <-> 3-HYDROXY-PROPIONATE_c [cytosol]

57. 4_AMINO_BUTYRATE_mc
   4-AMINO-BUTYRATE_m [mitochondrion] <-> 4-AMINO-BUTYRATE_c [cytosol]

58. 5_METHYL_THF_pc
   5-METHYL-THF_p [plastid] <-> 5-METHYL-THF_c [cytosol]

59. ACETALD_mc
   Acetaldehyde [mitochondrion] <-> Acetaldehyde [cytosol]

60. ACET_mc
   acetate [mitochondrion] <-> Acetate [cytosol]

61. ACET_pc
   Acetate [plastid] <-> Acetate [cytosol]

62. ACET_xc
   Acetate [peroxisome] <-> Acetate [cytosol]

63. ACRYLYL_COA_xc
   acryloyl-CoA [peroxisome] <-> acryloyl-CoA [cytosol]

64. ACRYLYL_COA_mc
   acryloyl-CoA [cytosol] <-> acryloyl-CoA [mitochondrion]

65. ADP_pc
   ADP [plastid] <-> ADP [cytosol]

66. AMINO_OH_HYDROXYMETHYL_DIHYDROPTERIDINE_mc
   AMINO-OH-HYDROXYMETHYL-DIHYDROPTERIDINE_m [mitochondrion] <-> AMINO-OH-HYDROXYMETHYL-DIHYDROPTERIDINE_c [cytosol]

67. AMMONIA_vc
   ammonia [cytosol] <-> NH3 [vacuole]

68. AMP_ATP_xc
   ATP [cytosol] + AMP [peroxisome] <-> AMP [cytosol] + ATP [peroxisome]

69. AMP_pc
   AMP [plastid] <-> AMP [cytosol]

70. ARACHIDIC
   H2O [cytosol] + ATP [cytosol] + arachidate [cytosol] -> H+ [cytosol] + phosphate [cytosol] + ADP [cytosol] + arachidate [peroxisome]

71. ARG_mc
   L-arginine [mitochondrion] <-> L-arginine [cytosol]

72. ARG_CITRULLINE_mc
   L-arginine [mitochondrion] + L-citrulline [cytosol] <-> L-arginine [cytosol] + L-citrulline [mitochondrion]

73. ARG_HIS_mc
   L-arginine [mitochondrion] + L-histidine [cytosol] <-> L-arginine [cytosol] + L-Histidine [mitochondrion]

74. ARG_LYS_mc
   L-lysine [cytosol] + L-arginine [mitochondrion] <-> L-arginine [cytosol] + L-Lysine [mitochondrion]

75. ARG_ORNITHINE_mc
   L-arginine [mitochondrion] + L-ornithine [cytosol] <-> L-arginine [cytosol] + L-ornithine [mitochondrion]

76. HIS_ORNITHINE_mc
   L-Histidine [mitochondrion] + L-ornithine [cytosol] <-> L-ornithine [mitochondrion] + L-histidine [cytosol]

77. HIS_CITRULLINE_mc
   L-citrulline [cytosol] + L-Histidine [mitochondrion] <-> L-citrulline [mitochondrion] + L-histidine [cytosol]

78. HIS_pc
   L-Histidine [plastid] <-> L-histidine [cytosol]

79. LYS_HIS_mc
   L-histidine [cytosol] + L-Lysine [mitochondrion] <-> L-lysine [cytosol] + L-Histidine [mitochondrion]

80. LYS_CITRULLINE_mc
   L-citrulline [cytosol] + L-Lysine [mitochondrion] <-> L-lysine [cytosol] + L-citrulline [mitochondrion]

81. LYS_ORNITHINE_mc
   L-Lysine [mitochondrion] + L-ornithine [cytosol] <-> L-lysine [cytosol] + L-ornithine [mitochondrion]

82. LYS_pc
   L-Lysine [plastid] <-> L-lysine [cytosol]

83. ORNITHINE_CITRULLINE_mc
   L-ornithine [mitochondrion] + L-citrulline [cytosol] <-> L-citrulline [mitochondrion] + L-ornithine [cytosol]

84. ORNITHINE_CITRULLINE_pc
   L-ornithine [plastid] + L-citrulline [cytosol] <-> L-ornithine [cytosol] + L-citrulline [plastid]

85. L_CITRULLINE_pc
   L-citrulline [plastid] <-> L-citrulline [cytosol]

86. ASCORBATE_CPD_330_mc
   L-ascorbate [mitochondrion] + L-galactono-1,4-lactone [cytosol] <-> L-ascorbate [cytosol] + L-galactono-1,4-lactone [mitochondrion]

87. ATP_ADP_Pi_pc
   phosphate [cytosol] + ADP [cytosol] + ATP [plastid] <-> phosphate [plastid] + ATP [cytosol] + ADP [plastid]

88. ATP_ADP_mc
   ADP [cytosol] + ATP [mitochondrion] <-> ATP [cytosol] + ADP [mitochondrion]

89. ATP_ADP_xc
   ADP [cytosol] + ATP [peroxisome] <-> ATP [cytosol] + ADP [peroxisome]

90. ATP_AMP_mc
   AMP [cytosol] + ATP [mitochondrion] <-> ATP [cytosol] + AMP [mitochondrion]

91. ATP_pc
   ATP [plastid] <-> ATP [cytosol]

92. Alpha-Linolenate
   Alpha-linolenate [plastid] <-> Alpha-linolenate [cytosol]

93. LINOLENIC
   H2O [cytosol] + ATP [cytosol] + Alpha-linolenate [cytosol] -> H+ [cytosol] + phosphate [cytosol] + ADP [cytosol] + Alpha-linolenate [peroxisome]

94. CO2_mc
   CO2 [mitochondrion] <-> CO2 [cytosol]

95. CO2_pc
   CARBON-DIOXIDE_p [plastid] <-> CO2 [cytosol]

96. CO2_xc
   CARBON-DIOXIDE_x [peroxisome] <-> CO2 [cytosol]

97. CPD_4211_xc
   CPD-4211_x [peroxisome] <-> CPD-4211_c [cytosol]

98. CPD_499_xc
   CPD-499_x [peroxisome] <-> CPD-499_c [cytosol]

99. CYS_mc
   L-Cysteine [mitochondrion] <-> L-cysteine [cytosol]

100. CYS_pc
   L-Cysteine [plastid] <-> L-cysteine [cytosol]

101. DELTA3_ISOPENTENYL_PP_pc
   DELTA3-ISOPENTENYL-PP_p [plastid] <-> DELTA3-ISOPENTENYL-PP_c [cytosol]

102. DELTA3_ISOPENTENYL_PP_xc
   DELTA3-ISOPENTENYL-PP_x [peroxisome] <-> DELTA3-ISOPENTENYL-PP_c [cytosol]

103. DHAP_Pi_pc
   phosphate [cytosol] + dihydroxyacetone phosphate [plastid] <-> dihydroxyacetone phosphate [cytosol] + phosphate [plastid]

104. DHAP_3PGA_pc
   3-phospho-D-glycerate [cytosol] + dihydroxyacetone phosphate [plastid] <-> dihydroxyacetone phosphate [cytosol] + 3-phospho-D-glycerate [plastid]

105. 3PGA_Pi_pc
   phosphate [cytosol] + 3-phospho-D-glycerate [plastid] <-> phosphate [plastid] + 3-phospho-D-glycerate [cytosol]

106. GAP_3PGA_pc
   D-glyceraldehyde 3-phosphate [plastid] + 3-phospho-D-glycerate [cytosol] <-> D-glyceraldehyde 3-phosphate [cytosol] + 3-phospho-D-glycerate [plastid]

107. GAP_Pi_pc
   D-glyceraldehyde 3-phosphate [plastid] + phosphate [cytosol] <-> phosphate [plastid] + D-glyceraldehyde 3-phosphate [cytosol]

108. DI_H_OROTATE_pc
   DI-H-OROTATE_p [plastid] <-> DI-H-OROTATE_c [cytosol]

109. DUMP_mc
   dUMP [mitochondrion] <-> dUMP [cytosol]

110. Dodecanoate
   ddca [plastid] <-> laurate [cytosol]

111. DODECANOATE
   H2O [cytosol] + ATP [cytosol] + laurate [cytosol] -> H+ [cytosol] + phosphate [cytosol] + ADP [cytosol] + ddca [peroxisome]

112. FORMATE_mc
   Formate [mitochondrion] <-> Formate [cytosol]

113. FORMATE_pc
   Formate [plastid] <-> Formate [cytosol]

114. FUM_pc
   Fumarate [plastid] <-> fumarate [cytosol]

115. FUM_H_rev_vc
   fumarate [cytosol] + 2 Pumped-PROTON_v [vacuole] -> 2 H+ [cytosol] + Fumarate [vacuole]

116. FUM_H_vc
   2 Pumped-PROTON_v [vacuole] + Fumarate [vacuole] -> 2 H+ [cytosol] + fumarate [cytosol]

117. G6P_Pi_pc
   phosphate [cytosol] + beta;-D-glucose 6-phosphate [plastid] <-> phosphate [plastid] + beta;-D-glucose 6-phosphate [cytosol]

118. GLC_pc
   beta-D-Glucose [plastid] -> beta;-D-glucose [cytosol]

119. GLC_H_rev_vc
   beta;-D-glucose [cytosol] + Pumped-PROTON_v [vacuole] -> H+ [cytosol] + beta-D-Glucose [vacuole]

120. GLC_vc
   beta-D-Glucose [vacuole] -> beta;-D-glucose [cytosol]

121. GLUTACONYL_COA_CO_A_mc
   CoA [cytosol] + GLUTACONYL-COA_m [mitochondrion] <-> CoA [mitochondrion] + GLUTACONYL-COA_c [cytosol]

122. GLUTACONYL_COA_CO_A_xc
   CoA [cytosol] + GLUTACONYL-COA_x [peroxisome] <-> CoA [peroxisome] + GLUTACONYL-COA_c [cytosol]

123. GLUTATHIONE_pc
   glutathione [plastid] <-> GSH [cytosol]

124. GLYCERATE_pc
   Glycerate [plastid] <-> Glycerate [cytosol]

125. Glycerate_xc
   Glycerate [peroxisome] <-> Glycerate [cytosol]

126. GLYOX_pc
   Glyoxalate [plastid] <-> Glyoxalate [cytosol]

127. GLYOX_xc
   Glyoxalate [peroxisome] <-> Glyoxalate [cytosol]

128. GLY_mc
   Glycine [mitochondrion] <-> Glycine [cytosol]

129. GLY_pc
   Glycine [plastid] <-> Glycine [cytosol]

130. GLY_xc
   Glycine [peroxisome] <-> Glycine [cytosol]

131. Glycolate_pc
   Glycolate [plastid] <-> Glycolate [cytosol]

132. Glycolate_xc
   Glycolate [peroxisome] <-> Glycolate [cytosol]

133. H(ATP)_rev_vc
   H+ [cytosol] + H2O [cytosol] + ATP [cytosol] -> phosphate [cytosol] + ADP [cytosol] + 2 Pumped-PROTON_v [vacuole]

134. CA2_rev_vc
   CA+2_c [cytosol] + 3 Pumped-PROTON_v [vacuole] -> 3 H+ [cytosol] + CA+2_v [vacuole]

135. FRU_H_rev_vc
   Pumped-PROTON_v [vacuole] + D-Fructose [cytosol] -> H+ [cytosol] + D-Fructose [vacuole]

136. FRU_vc
   D-Fructose [vacuole] -> D-Fructose [cytosol]

137. INOSITOL_H_vc
   Pumped-PROTON_v [vacuole] + MYO-INOSITOL_v [vacuole] -> H+ [cytosol] + myo-inositol [cytosol]

138. K_rev_vc
   Pumped-PROTON_v [vacuole] + K+_c [cytosol] -> H+ [cytosol] + K+_v [vacuole]

139. MG2_rev_vc
   2 Pumped-PROTON_v [vacuole] + MG+2_c [cytosol] -> 2 H+ [cytosol] + MG+2_v [vacuole]

140. NITRATE_H_rev_vc
   Pumped-PROTON_v [vacuole] + 2 nitrate [cytosol] -> H+ [cytosol] + 2 Nitrate [vacuole]

141. NITRATE_vc
   Nitrate [vacuole] -> nitrate [cytosol]

142. SUCROSE_H_vc
   Pumped-PROTON_v [vacuole] + sucrose [vacuole] -> H+ [cytosol] + sucrose [cytosol]

143. SUCROSE_rev_vc
   sucrose [cytosol] -> sucrose [vacuole]

144. H(PPi)_rev_vc
   H2O [cytosol] + diphosphate [cytosol] -> 2 phosphate [cytosol] + Pumped-PROTON_v [vacuole]

145. H2O_mc
   H2O [mitochondrion] <-> H2O [cytosol]

146. H2O_pc
   H2O [plastid] <-> H2O [cytosol]

147. H2O_vc
   H2O [vacuole] <-> H2O [cytosol]

148. H2O_xc
   H2O [peroxisome] <-> H2O [cytosol]

149. HOMO_CYS_pc
   HOMO-CYS_p [plastid] <-> HOMO-CYS_c [cytosol]

150. HS_mc
   H2S [mitochondrion] <-> hydrogen sulfide [cytosol]

151. HS_pc
   hydrogen sulfide [plastid] <-> hydrogen sulfide [cytosol]

152. HYDROXYPHNYL-TRANS
   4-hydroxyphenylpyruvate [plastid] <-> 4-hydroxyphenylpyruvate [cytosol]

153. ILE_mc
   L-Isoleucine [mitochondrion] <-> L-Isoleucine [cytosol]

154. ILE_pc
   L-Isoleucine [plastid] <-> L-Isoleucine [cytosol]

155. INDOLE_ACETATE_AUXIN_pc
   Indoleacetate [plastid] <-> indole-3-acetate [cytosol]

156. L_GAMMA_GLUTAMYLCYSTEINE_pc
   L-GAMMA-GLUTAMYLCYSTEINE_p [plastid] <-> L-GAMMA-GLUTAMYLCYSTEINE_c [cytosol]

157. LEU_mc
   L-Leucine [mitochondrion] <-> L-Leucine [cytosol]

158. LEU_pc
   L-Leucine [plastid] <-> L-Leucine [cytosol]

159. Linoleate
   Linoleate [plastid] <-> Linoleate [cytosol]

160. LINOLEIC
   H2O [cytosol] + Linoleate [cytosol] + ATP [cytosol] -> H+ [cytosol] + phosphate [cytosol] + ADP [cytosol] + Linoleate [peroxisome]

161. MALTOSE_pc
   Maltose [plastid] <-> maltose [cytosol]

162. METHYLENE_THF_mc
   METHYLENE-THF_m [mitochondrion] <-> METHYLENE-THF_c [cytosol]

163. METHYLENE_THF_pc
   METHYLENE-THF_p [plastid] <-> METHYLENE-THF_c [cytosol]

164. MET_pc
   L-Methionine [plastid] <-> L-Methionine [cytosol]

165. MTOB_pc
   CPD-479_p [plastid] <-> CPD-479_c [cytosol]

166. Myristate
   CPD-7836_p [plastid] <-> myristate [cytosol]

167. CPD-7836
   H2O [cytosol] + ATP [cytosol] + myristate [cytosol] -> H+ [cytosol] + phosphate [cytosol] + ADP [cytosol] + CPD-7836_x [peroxisome]

168. NH3_mc
   NH3 [mitochondrion] <-> ammonia [cytosol]

169. NH3_pc
   NH3 [plastid] <-> ammonia [cytosol]

170. NH3_xc
   NH3 [peroxisome] <-> ammonia [cytosol]

171. NICOTINATE_NUCLEOTIDE_pc
   Nicotinate ribonucleotide [plastid] <-> Nicotinate ribonucleotide [cytosol]

172. NITRITE_pc
   Nitrite [plastid] <-> Nitrite [cytosol]

173. O2_mc
   OXYGEN-MOLECULE_m [mitochondrion] <-> oxygen [cytosol]

174. O2_pc
   oxygen [plastid] <-> oxygen [cytosol]

175. O2_xc
   oxygen [peroxisome] <-> oxygen [cytosol]

176. OROTATE_pc
   Orotate [plastid] <-> Orotate [cytosol]

177. Oleate
   OLEATE-CPD_p [plastid] <-> oleate [cytosol]

178. OLEATE_CPD
   H2O [cytosol] + ATP [cytosol] + oleate [cytosol] -> H+ [cytosol] + phosphate [cytosol] + ADP [cytosol] + OLEATE-CPD_x [peroxisome]

179. P_AMINO_BENZOATE_mc
   P-AMINO-BENZOATE_m [mitochondrion] <-> P-AMINO-BENZOATE_c [cytosol]

180. P_AMINO_BENZOATE_pc
   P-AMINO-BENZOATE_p [plastid] <-> P-AMINO-BENZOATE_c [cytosol]

181. PALMITATE_pc
   Palmitate [plastid] <-> palmitate [cytosol]

182. PALMITATE_rev_xc
   2 H2O [cytosol] + 2 ATP [cytosol] + palmitate [cytosol] -> 2 H+ [cytosol] + 2 phosphate [cytosol] + 2 ADP [cytosol] + Palmitate [peroxisome]

183. PALMITATE_xc
   2 H2O [cytosol] + 2 ATP [cytosol] + Palmitate [peroxisome] -> 2 H+ [cytosol] + 2 phosphate [cytosol] + 2 ADP [cytosol] + palmitate [cytosol]

184. PAPS_pc
   3-phosphoadenylylsulfate [plastid] <-> 3-phosphoadenylylsulfate [cytosol]

185. PEP_Pi_pc
   phosphate [cytosol] + phosphoenolpyruvate [plastid] <-> phosphate [plastid] + phosphoenolpyruvate [cytosol]

186. PHE_pc
   L-Phenylalanine [plastid] <-> L-Phenylalanine [cytosol]

187. PROPIONYL_COA_mc
   propanoyl-CoA [mitochondrion] <-> propanoyl-CoA [cytosol]

188. PROPIONYL_COA_xc
   propanoyl-CoA [cytosol] <-> propanoyl-CoA [peroxisome]

189. PROTON_mc
   H+ [cytosol] <-> H+ [mitochondrion]

190. PROTON_pc
   H+ [cytosol] <-> H+ [plastid]

191. PROTON_vc
   H+ [cytosol] <-> H+ [vacuole]

192. PROTON_xc
   H+ [cytosol] <-> H+ [peroxisome]

193. PROTOPORPHYRINOGEN_mc
   ProtoporphyrinogenIX [mitochondrion] <-> ProtoporphyrinogenIX [cytosol]

194. PYRUVATE_H_mc
   H+ [mitochondrion] + pyruvate [mitochondrion] <-> pyruvate [cytosol] + Pumped-PROTON_m [mitochondrion]

195. PYRUVATE_pc
   Pyruvate [plastid] <-> pyruvate [cytosol]

196. Pi_H_mc
   H+ [mitochondrion] + phosphate [mitochondrion] <-> Pumped-PROTON_m [mitochondrion] + phosphate [cytosol]

197. Pi_H_pc
   H+ [plastid] + phosphate [plastid] <-> H+ [cytosol] + phosphate [cytosol]

198. Pi_vc
   Phosphate [vacuole] <-> phosphate [cytosol]

199. Pi_xc
   Phosphate [peroxisome] <-> phosphate [cytosol]

200. S_ALLANTOIN_xc
   S-ALLANTOIN_x [peroxisome] <-> S-ALLANTOIN_c [cytosol]

201. SAM_SHAC_pc
   S-adenosyl-L-homocysteine [cytosol] + S-adenosyl-L-methionine [plastid] <-> S-adenosyl-L-methionine [cytosol] + S-adenosyl-L-homocysteine [plastid]

202. SER_mc
   L-Serine [mitochondrion] <-> L-Serine [cytosol]

203. SER_pc
   L-Serine [plastid] <-> L-Serine [cytosol]

204. SER_xc
   L-Serine [peroxisome] <-> L-Serine [cytosol]

205. SO3_xc
   Sulfite [peroxisome] <-> Sulfite [cytosol]

206. SO4_pc
   Sulfate [plastid] <-> sulfate [cytosol]

207. SO4_xc
   Sulfate [peroxisome] <-> sulfate [cytosol]

208. SULFATE_vc
   Sulfate [vacuole] <-> sulfate [cytosol]

209. Stearate
   stearate [plastid] <-> stearate [cytosol]

210. STEARIC
   H2O [cytosol] + ATP [cytosol] + stearate [cytosol] -> H+ [cytosol] + phosphate [cytosol] + ADP [cytosol] + stearate [peroxisome]

211. THF_mc
   Tetrahydrofolate [mitochondrion] <-> Tetrahydrofolate [cytosol]

212. THF_pc
   Tetrahydrofolate [plastid] <-> Tetrahydrofolate [cytosol]

213. THR_pc
   L-Threonine [plastid] <-> L-Threonine [cytosol]

214. TMP_mc
   dTMP [mitochondrion] <-> dTMP [cytosol]

215. TRP_pc
   L-Tryptophan [plastid] <-> L-Tryptophan [cytosol]

216. TYR_pc
   L-Tyrosine [plastid] <-> L-Tyrosine [cytosol]

217. UBIQUINONE_UBIQUINOL_mc
   an ubiquinone [mitochondrion] + an ubiquinol [cytosol] <-> an ubiquinol [mitochondrion] + an ubiquinone [cytosol]

218. URATE_xc
   Urate [peroxisome] <-> Urate [cytosol]

219. UREA_mc
   Urea [mitochondrion] <-> urea [cytosol]

220. UREA_vc
   urea [cytosol] <-> Urea [vacuole]

221. UTP_pc
   UTP [plastid] <-> UTP [cytosol]

222. VAL_mc
   L-Valine [mitochondrion] <-> L-Valine [cytosol]

223. VAL_pc
   L-Valine [plastid] <-> L-Valine [cytosol]

224. X5P_Pi_pc
   D-xylulose 5-phosphate [plastid] + phosphate [cytosol] <-> phosphate [plastid] + D-xylulose 5-phosphate [cytosol]

225. Mg2_p
   Mg+2_p [plastid] <-> Mg+2_c [cytosol]